# De Novo Triacylglycerol Biosynthesis TG(14:0/18:2(9Z,12Z)/20:3(8Z,11Z,14Z)) (SMP0032426, PW033325)

Organism: Homo sapiens
Category: Metabolic

## Reactions and transport
1. NADH + Dihydroxyacetone phosphate + Hydrogen Ion => NAD + Glycerol 3-phosphate; enzyme: Glycerol-3-phosphate dehydrogenase [NAD(+)], cytoplasmic (GPD1)
2. Tetradecanoyl-CoA + Glycerol 3-phosphate => Coenzyme A + LPA(14:0/0:0); enzyme: Glycerol-3-phosphate acyltransferase 1, mitochondrial (GPAM)
3. Linoleoyl-CoA + LPA(14:0/0:0) => Coenzyme A + PA(14:0/18:2(9Z,12Z)); enzyme: 1-acyl-sn-glycerol-3-phosphate acyltransferase alpha (AGPAT1)
4. Water + PA(14:0/18:2(9Z,12Z)) => DG(14:0/18:2(9Z,12Z)/0:0) + Phosphate; enzyme: Phosphatidate phosphatase LPIN1 (LPIN1)
5. DG(14:0/18:2(9Z,12Z)/0:0) + Dihomo-gamma-Linolenoyl-CoA => Coenzyme A + TG(14:0/18:2(9Z,12Z)/20:3(8Z,11Z,14Z)); enzyme: Diacylglycerol O-acyltransferase 1 (DGAT1)

## Linked pathways
Glycolysis via Dihydroxyacetone phosphate

## Proteins
Glycerol-3-phosphate acyltransferase 1, mitochondrial (GPAM, Q9HCL2); Glycerol-3-phosphate dehydrogenase [NAD(+)], cytoplasmic (GPD1, P21695); 1-acyl-sn-glycerol-3-phosphate acyltransferase alpha (AGPAT1, Q99943); Diacylglycerol O-acyltransferase 1 (DGAT1, O75907); Phosphatidate phosphatase LPIN1 (LPIN1, Q14693)

## Metabolites
Coenzyme A; DG(14:0/18:2(9Z,12Z)/0:0); Dihomo-gamma-Linolenoyl-CoA; Dihydroxyacetone phosphate; Glycerol 3-phosphate; Hydrogen Ion; LPA(14:0/0:0); Linoleoyl-CoA; NAD; NADH; PA(14:0/18:2(9Z,12Z)); Phosphate; TG(14:0/18:2(9Z,12Z)/20:3(8Z,11Z,14Z)); Tetradecanoyl-CoA; Water

## Summary
A triglyceride (TG, triacylglycerol, TAG, or triacylglyceride) is an ester derived from glycerol and three fatty acids. Triglycerides are the main constituents of body fat in humans and other animals, as well as vegetable fat. They are also present in the blood to enable the bidirectional transference of adipose fat and blood glucose from the liver, and are a major component of human skin oils. (Wikipedia) De novo biosynthesis of triglycerides is also known as the phosphatidic acid pathway, and it is mainly associated with the liver and adipose tissue. All membrane-localized enzymes are coloured dark green in the image. First, dihydroxyacetone phosphate (or glycerone phosphate) from glycolysis is used by the cytosolic enzyme glycerol-3-phosphate dehydrogenase [NAD(+)] to synthesize sn-glycerol 3-phosphate. Second, the mitochondrial outer membrane enzyme glycerol-3-phosphate acyltransferase esterifies an acyl-group to the sn-1 position of sn-glycerol 3-phosphate to form 1-acyl-sn-glycerol 3-phosphate (lysophosphatidic acid or LPA). The next three steps are localized to the endoplasmic reticulum membrane. The enzyme 1-acyl-sn-glycerol-3-phosphate acyltransferase converts LPA into phosphatidic acid (1,2-diacyl-sn-glycerol 3-phosphate) by esterifying an acyl-group to the sn-2 position of the glycerol backbone. Next, magnesium-dependent phosphatidate phosphatase catalyzes the conversion of phosphatidic acid into diacylglycerol. Last, the enzyme diacylglycerol O-acyltransferase synthesizes triacylglycerol from diacylglycerol and a fatty acyl-CoA.

## References
PMID 18238778, PMID 21873652, PMID 16214399, PMID 8944226, PMID 24549054, PMID 7772607, PMID 14702039, PMID 17974005